ABC transporters - Escherichia coli O157:H7 EC4115 (EHEC)
KEGG pathway ecf02010
Organism: Escherichia coli O157:H7 EC4115 (EHEC) (Prokaryotes > Bacteria > Enterobacteria > Escherichia)
Projected from a reference pathway through KEGG orthologs, so not all of it need apply to this organism.
Class: Environmental Information Processing > Membrane transport

The ATP-binding cassette (ABC) transporters form one of the largest known protein families, and are widespread in bacteria, archaea, and eukaryotes. They couple ATP hydrolysis to active transport of a wide variety of substrates such as ions, sugars, lipids, sterols, peptides, proteins, and drugs. The structure of a prokaryotic ABC transporter usually consists of three components; typically two integral membrane proteins each having six transmembrane segments, two peripheral proteins that bind and hydrolyze ATP, and a periplasmic (or lipoprotein) substrate-binding protein. Many of the genes for the three components form operons as in fact observed in many bacterial and archaeal genomes. On the other hand, in a typical eukaryotic ABC transporter, the membrane spanning protein and the ATP-binding protein are fused, forming a multi-domain protein with the membrane-spanning domain (MSD) and the nucleotide-binding domain (NBD).

[Interactions and regulation (reference wiring, genes placed by orthology)]
- Sulfate/Thiosulfate is linked to the complex of cysA + cysW + cysT + cysP (relation type not given).
- Orthophosphate is linked to the complex of pstB + pstA + pstC + pstS (relation type not given).
- L-Lysine/L-Arginine/L-Ornithine is linked to the complex of argT + hisQ + hisM + hisP (relation type not given).
- L-Glutamine is linked to the complex of glnQ + glnP + glnH (relation type not given).
- Orthophosphoric monoester is linked to the complex of phnC + phnE + phnD (relation type not given).
- L-Histidine is linked to the complex of hisP + hisQ + hisM + hisJ (relation type not given).
- Taurine is linked to the complex of tauB + tauC + tauA (relation type not given).
- Alkanesulfonate is linked to the complex of ECH74115_1095 [ssuB] + ECH74115_1096 [ssuC] + ECH74115_1098 [ssuA] (relation type not given).
- L-Arginine is linked to the complex of artP + artQ + artM + artI + artJ (relation type not given).
- L-Glutamate/L-Aspartate is linked to the complex of gltL + gltJ + gltK + gltI (relation type not given).
- Spermidine/Putrescine is linked to the complex of potA + potB + potC + potD (relation type not given).
- Thiamine is linked to the complex of thiQ + thiP + thiB (relation type not given).
- Fe3+ is linked to the complex of ECH74115_0433 [afuC] + ECH74115_0434 [afuB] + ECH74115_0435 [afuA] (relation type not given).
- Molybdate is linked to the complex of modF + modC + modB + modA (relation type not given).
- L-Cystine is linked to the complex of yecC + ECH74115_2692 [tcyB] + fliY (relation type not given).
- L-Amino acid is linked to the complex of ECH74115_4592 [aapP] + ECH74115_4589 [aapM] + ECH74115_4588 [aapQ] + ECH74115_4587 [aapJ] (relation type not given).
- Lipoprotein is linked to the complex of lolD + lolC/lolE (relation type not given).
- Putrescine is linked to the complex of potI + potG + potF + potH (relation type not given).
- Lipopolysaccharide is linked to the complex of lptB + ECH74115_5784 [lptG] + ECH74115_5783 [lptF] (relation type not given).
- Heme is linked to the complex of ccmA + ccmB + ccmC (relation type not given).
- Maltose/Maltodextrin is linked to the complex of malK/ECH74115_1963 [msmX] + malG + malF + malE (relation type not given).
- Betaine/Choline/L-Proline is linked to the complex of proV + proW + proX (relation type not given).
- Betaine/Choline/L-Proline is linked to the complex of ECH74115_3254 [opuA] + ECH74115_3255 [opuBD]/ECH74115_3253 [opuBD] + ECH74115_3256 [opuC] (relation type not given).
- Galactose oligosaccharide/Cyclomaltodextrin/Maltodextrin is linked to malK/ECH74115_1963 [msmX] (relation type not given).
- L-Valine/L-Leucine/L-Isoleucine is linked to the complex of livF + livG + livM + livH + livK/livJ (relation type not given).
- Melibiose/Raffinose/Isomaltotriose is linked to ECH74115_1963 [msmX] (relation type not given).
- Mannitol/D-Sorbitol is linked to malK/ECH74115_1963 [msmX] (relation type not given).
- D-Methionine is linked to the complex of metN + metI + metQ/nlpA (relation type not given).
- Sucrose/Maltose/alpha,alpha-Trehalose is linked to ECH74115_1963 [msmX] (relation type not given).
- Oligopeptide is linked to the complex of oppF + oppD + oppC + oppB + mppA/oppA (relation type not given).
- Dipeptide/Heme/5-Aminolevulinate is linked to the complex of dppF + dppD + dppC + dppB + dppA (relation type not given).
- alpha,alpha-Trehalose/Maltose is linked to malK (relation type not given).
- Glutathione is linked to the complex of gsiA + gsiD + gsiC + gsiB (relation type not given).
- Nickel(2+) is linked to the complex of nikE + nikD + nikC + nikB + nikA (relation type not given).
- Cellobiose is linked to ECH74115_1963 [msmX] (relation type not given).
- alpha-1,5-L-Arabinobiose/alpha-1,5-L-Arabinotriose/alpha-1,5-L-Arabinotetraose is linked to ECH74115_1963 [msmX] (relation type not given).
- Chitobiose is linked to ECH74115_1963 [msmX] (relation type not given).
- Phospholipid is linked to the complex of ECH74115_4517 [mlaF] + ECH74115_4516 [mlaE] + ttg2D + ECH74115_4515 [mlaD] + yrbB (relation type not given).
- Vitamin B12 is linked to the complex of btuD + btuC + btuF (relation type not given).
- Coelichelin/Fe-enterobactin is linked to the complex of fepB + fepD + fepC + fepG (relation type not given).
- Fe(III)hydroxamate is linked to the complex of fhuD + fhuB + fhuC (relation type not given).
- D-Glucose/D-Mannose is linked to ECH74115_1963 [msmX] (relation type not given).
- Zinc cation is linked to the complex of znuC + znuB + znuA (relation type not given).
- L-Arabinose is linked to the complex of araG + araH + araF (relation type not given).
- Methyl beta-D-galactoside is linked to the complex of mglA + mglC + mglB (relation type not given).
- D-Xylose is linked to the complex of xylG + xylH + xylF (relation type not given).
- AI-2/D-Ribose/D-Xylose is linked to the complex of rbsA/ECH74115_5601 [rbsA] + rbsC/ECH74115_5600 [rbsC] + rbsB/ECH74115_5599 [rbsB] (relation type not given).
- D-Galactofuranose is linked to the complex of ECH74115_5745 [ytfQ] + ECH74115_5749 [ytfT]/ECH74115_5750 [ytfT] (relation type not given).
- AI-2 is linked to the complex of lsrA + lsrD + lsrC + lsrB (relation type not given).
- Biotin is linked to the complex of ECH74115_4227 [ecfT] + ECH74115_4228 [ecfA1] + ECH74115_4230 [ecfA2] (relation type not given).
- sn-Glycerol 3-phosphate is linked to the complex of ugpC + ECH74115_4765 [ugpE] + ugpA + ugpB (relation type not given).

[Genes]
- cysP (ECH74115_3655): sulfate/thiosulfate ABC transporter, periplasmic sulfate/thiosulfate-binding protein [K02048]
- sbp (ECH74115_5372): sulfate-binding protein [K23163]
- cysT (ECH74115_3654): sulfate ABC transporter, permease protein CysT [K02046]
- cysW (ECH74115_3653): sulfate ABC transporter, permease protein CysW [K02047]
- cysA (ECH74115_3652): sulfate/thiosulfate ABC transporter, ATP-binding protein [K02045; EC 7.3.2.3]
- tauA (ECH74115_0440): taurine ABC transporter, periplasmic taurine-binding protein [K15551]
- tauC (ECH74115_0442): taurine uptake ABC transporter, permease protein [K15552]
- tauB (ECH74115_0441): taurine ABC transporter, ATP-binding protein [K10831; EC 7.6.2.7]
- ECH74115_1098: ABC transporter, periplasmic substrate-binding protein, aliphatic sulfonates family [K15553]
- ECH74115_1096: putative sulfonate ABC transporter, permease protein [K15554]
- ECH74115_1095: ABC transporter, ATP-binding protein [K15555; EC 7.6.2.14]
- modA (ECH74115_0866): molybdate ABC transporter, periplasmic molybdate-binding protein [K02020]
- modB (ECH74115_0867): molybdate ABC transporter, permease protein [K02018]
- modC (ECH74115_0868): molybdate ABC transporter, ATP-binding protein [K02017; EC 7.3.2.5]
- modF (ECH74115_0863): ABC transporter, ATP-binding protein [K05776]
- ECH74115_0435: extracellular solute-binding protein, family 1 [K02012]
- ECH74115_0434: ABC transporter, permease protein [K02011]
- ECH74115_0433: Fe(3+) ions import ATP-binding protein FbpC [K02010; EC 7.2.2.7]
- thiB (ECH74115_0073): thiamin/thiamin pyrophosphate ABC transporter, periplasmic thiamin/thiamin pyrophospate-binding protein [K02064]
- thiP (ECH74115_0072): thiamine/thiamine pyrophosphate ABC transporter, permease protein [K02063]
- thiQ (ECH74115_0071): thiamine ABC transporter, ATP-binding protein [K02062; EC 7.6.2.15]
- potD (ECH74115_1501): spermidine/putrescine ABC transporter, periplasmic spermidine/putrescine-binding protein [K11069]
- potC (ECH74115_1502): spermidine/putrescine ABC transporter, permease protein PotC [K11070]
- potB (ECH74115_1566): spermidine/putrescine ABC transporter, permease protein PotB [K11071]
- potA (ECH74115_1567): spermidine/putrescine ABC transporter, ATP-binding protein [K11072; EC 7.6.2.11]
- potF (ECH74115_1010): putrescine ABC transporter, periplasmic putrescine-binding protein [K11073]
- potI (ECH74115_1013): putrescine ABC transporter, permease protein PotI [K11074]
- potH (ECH74115_1012): putrescine ABC transporter, permease protein PotH [K11075]
- potG (ECH74115_1011): putrescine ABC transporter, ATP-binding protein [K11076; EC 7.6.2.16]
- proX (ECH74115_3923): glycine betaine/L-proline ABC transporter, periplasmic glycine betaine-binding protein [K02002]
- proW (ECH74115_3922): glycine betaine/L-proline ABC transporter, permease protein [K02001]
- proV (ECH74115_3921): glycine betaine/L-proline ABC transporter, ATP binding protein [K02000; EC 7.6.2.9]
- ECH74115_3256: ABC transporter, quaternary amine uptake transporter (QAT) family, substrate-binding protein [K05845]
- ECH74115_3255: ABC transporter, quaternary amine uptake (QAT) family, permease protein [K05846]
- ECH74115_3253: ABC transporter, quaternary amine uptake (QAT) family, permease protein [K05846]
- ECH74115_3254: ABC transporter, quaternary amine uptake (QAT) family, ATP-binding protein [K05847; EC 7.6.2.9]
- malE (ECH74115_5515): maltose/maltodextrin-binding periplasmic protein MalE [K10108]
- malF (ECH74115_5514): maltose/maltodextrin ABC transporter, permease protein MalF [K10109]
- malG (ECH74115_5513): maltose/maltodextrin ABC transporter, permease protein MalG [K10110]
- malK (ECH74115_5516): maltose/maltodextrin ABC transporter, ATP-binding protein MalK [K10111; EC 7.5.2.-]
- ECH74115_1963: sugar ABC transporter, ATP-binding protein [K10112; EC 7.5.2.-]
- ECH74115_3781: sugar ABC transporter, periplasmic sugar-binding protein [K23545]
- ECH74115_3779: putative sugar ABC transporter, permease protein [K23546]
- ECH74115_3780: putative sugar ABC transporter, ATP-binding protein [K23547]
- ttg2D (ECH74115_4514): toluene tolerance protein Ttg2D [K07323]
- ECH74115_4515: Mce family protein [K02067]
- ECH74115_4516: toluene ABC transporter, permease protein [K02066]
- yrbB (ECH74115_4513): YrbB [K07122]
- ECH74115_4517: toluene ABC transporter, ATP-binding protein [K02065]
- rbsB (ECH74115_5187): ribose ABC transporter, periplasmic ribose-binding protein [K10439]
- ECH74115_5599: periplasmic binding protein/LacI transcriptional regulator [K10439]
- rbsC (ECH74115_5186): ribose ABC transporter, permease protein [K10440]
- ECH74115_5600: ribose transport system permease protein RbsC [K10440]
- rbsA (ECH74115_5185): ribose ABC transporter, ATP-binding protein [K10441; EC 7.5.2.7]
- ECH74115_5601: ribose import ATP-binding protein RbsA [K10441; EC 7.5.2.7]
- rbsD (ECH74115_5184): cytoplasmic D-ribose-binding protein RbsD [K06726; EC 5.4.99.62]
- araF (ECH74115_2637): L-arabinose ABC transporter, periplasmic L-arabinose-binding protein [K10537]
- araH (ECH74115_2635): L-arabinose ABC transporter, permease protein [K10538]
- araG (ECH74115_2636): L-arabinose ABC transporter, ATP-binding protein [K10539; EC 7.5.2.12]
- ECH74115_5745: putative sugar ABC transporter, periplasmic sugar-binding protein [K23508]
- ECH74115_5749: putative sugar ABC transporter, permease protein [K23509]
- ECH74115_5750: putative sugar ABC transporter, permease protein [K23509]
- mglB (ECH74115_3283): galactose ABC transporter, periplasmic galactose-binding protein [K10540]
- mglC (ECH74115_3281): galactose ABC transporter, permease protein [K10541]
- mglA (ECH74115_3282): galactose ABC transporter, ATP-binding protein [K10542; EC 7.5.2.11]
- xylF (ECH74115_4942): D-xylose ABC transporter, periplasmic D-xylose-binding protein [K10543]
- xylH (ECH74115_4944): D-xylose ABC transporter, permease protein [K10544]
- xylG (ECH74115_4943): D-xylose ABC transporter, ATP-binding protein [K10545; EC 7.5.2.10]
- ugpB (ECH74115_4767): glycerol-3-phosphate-binding periplasmic protein precursor [K05813]
- ugpA (ECH74115_4766): sn-glycerol-3-phosphate transport system permease protein UgpA [K05814]
- ECH74115_4765: sn-glycerol 3-phosphate transport protein [K05815]
- ugpC (ECH74115_4764): sn-glycerol-3-phosphate transport ATP-binding protein [K05816; EC 7.6.2.10]
- pstS (ECH74115_5157): phosphate ABC transporter, periplasmic phosphate-binding protein PstS [K02040]
- pstC (ECH74115_5156): phosphate ABC transporter, permease protein PstC [K02037]
- pstA (ECH74115_5155): phosphate ABC transporter, permease protein PstA [K02038]
- pstB (ECH74115_5154): phosphate ABC transporter, ATP-binding protein [K02036; EC 7.3.2.1]
- phnD (ECH74115_5617): phosphonate ABC transporter, periplasmic phosphonate-binding protein [K02044]
- phnE (ECH74115_5616): phosphonate ABC transporter, permease protein [K02042]
- phnC (ECH74115_5619): phosphonate ABC transporter, ATP-binding protein [K02041; EC 7.3.2.2]
- argT (ECH74115_3450): lysine-arginine-ornithine-binding periplasmic protein [K10013]
- hisM (ECH74115_3447): histidine ABC transporter, permease protein HisM [K10015]
- hisQ (ECH74115_3448): histidine ABC transporter, permease protein HisQ [K10016]
- hisP (ECH74115_3446): histidine ABC transporter, ATP-binding protein [K10017; EC 7.4.2.1]
- hisJ (ECH74115_3449): histidine ABC transporter, periplasmic histidine-binding protein [K10014]
- glnH (ECH74115_0960): glutamine ABC transporter, glutamine-binding periplasmic protein [K10036]
- glnP (ECH74115_0959): glutamine ABC transporter, permease protein [K10037]
- glnQ (ECH74115_0958): glutamine ABC transporter, ATP-binding protein [K10038; EC 7.4.2.1]
- artJ (ECH74115_1019): arginine ABC transporter, periplasmic arginine-binding protein ArtJ [K09996]
- artI (ECH74115_1023): arginine ABC transporter, periplasmic arginine-binding protein ArtI [K09997]
- artM (ECH74115_1021): arginine ABC transporter, permease protein ArtM [K09998]
- artQ (ECH74115_1022): arginine ABC transporter, permease protein ArtQ [K09999]
- artP (ECH74115_1024): arginine ABC transporter, ATP-binding protein [K10000; EC 7.4.2.1]
- gltI (ECH74115_0748): glutamate/aspartate ABC transporter, periplasmic glutamate/aspartate-binding protein [K10001]
- gltK (ECH74115_0745): glutamate/aspartate ABC transporter, permease protein GltK [K10002]
- gltJ (ECH74115_0746): glutamate/aspartate ABC transporter, permease protein GltJ [K10003]
- gltL (ECH74115_0744): glutamate/aspartate ABC transporter, ATP-binding protein [K10004; EC 7.4.2.1]
- ECH74115_4587: amino acid ABC transporter, periplasmic amino acid-binding protein [K09969]
- ECH74115_4588: amino acid ABC transporter, permease protein, His/Glu/Gln/Arg/opine family [K09970]
- ECH74115_4589: general L-amino acid transport system permease protein AapM [K09971]
- ECH74115_4592: amino acid ABC transporter, ATP-binding protein [K09972; EC 7.4.2.1]
- fliY (ECH74115_2694): cystine-binding periplasmic protein [K02424]
- ECH74115_2692: L-cystine ABC transporter, permease protein [K10009]
- yecC (ECH74115_2691): amino acid ABC transporter, ATP-binding protein [K10010; EC 7.4.2.1]
- livK (ECH74115_4775): high-affinity branched-chain amino acid ABC transporter, periplasmic leucine-specific-binding protein LivK [K01999]
- livJ (ECH74115_4780): high-affinity branched-chain amino acid ABC transporter, periplasmic Leu/Ile/Val-binding protein LivJ [K01999]
- livH (ECH74115_4774): high-affinity branched-chain amino acid transport system permease protein livH [K01997]
- livM (ECH74115_4773): high-affinity branched-chain amino acid ABC transporter, permease protein LivM [K01998]
- livG (ECH74115_4772): high-affinity branched-chain amino acid ABC transporter, ATP-binding protein LivG [K01995]
- livF (ECH74115_4770): high-affinity branched-chain amino acid ABC transporter, ATP-binding protein LivF [K01996]
- metQ (ECH74115_0208): D-methionine ABC transporter, periplasmic D-methionine-binding lipoprotein [K02073]
- nlpA (ECH74115_5086): lipoprotein NlpA [K02073]
- metI (ECH74115_0209): D-methionine ABC transporter, permease protein [K02072]
- metN (ECH74115_0210): D-methionine ABC transporter, ATP-binding protein [K02071]
- mppA (ECH74115_1977): periplasmic murein peptide-binding protein [K15580]
- oppA (ECH74115_1729): oligopeptide ABC transporter, periplasmic oligopeptide-binding protein [K15580]
- oppB (ECH74115_1730): oligopeptide ABC transporter, permease protein OppB [K15581]
- oppC (ECH74115_1731): oligopeptide ABC transporter, permease protein OppC [K15582]
- oppD (ECH74115_1732): oligopeptide ABC transporter, ATP-binding protein OppD [K15583]
- oppF (ECH74115_1733): oligopeptide ABC transporter, ATP-binding protein OppF [K10823]
- dppA (ECH74115_4912): dipeptide ABC transporter, periplasmic dipeptide-binding protein [K12368]
- dppB (ECH74115_4911): dipeptide ABC transporter, permease protein DppB [K12369]
- dppC (ECH74115_4910): dipeptide ABC transporter, permease protein DppC [K12370]
- dppD (ECH74115_4909): dipeptide ABC transporter, ATP-binding protein DppD [K12371]
- dppF (ECH74115_4908): dipeptide ABC transporter, ATP-binding protein DppF [K12372]
- sapA (ECH74115_1935): peptide ABC transporter, periplasmic peptide-binding protein [K19226]
- sapB (ECH74115_1934): peptide ABC transporter, permease protein SapB [K19227]
- sapC (ECH74115_1933): peptide ABC transporter, permease protein SapC [K19228]
- sapD (ECH74115_1932): peptide ABC transporter, ATP-binding protein SapD [K19229]
- sapF (ECH74115_1931): peptide ABC transporter, ATP-binding protein SapF [K19230]
- nikA (ECH74115_4816): nickel ABC transporter, periplasmic nickel-binding protein NikA [K15584]
- nikB (ECH74115_4817): nickel ABC transporter, permease protein NikB [K15585]
- nikC (ECH74115_4818): nickel ABC transporter, permease protein NikC [K15586]
- nikD (ECH74115_4819): nickel ABC transporter, ATP-binding protein NikD [K15587; EC 7.2.2.11]
- nikE (ECH74115_4820): nickel ABC transporter, ATP-binding protein NikE [K10824; EC 7.2.2.11]
- gsiB (ECH74115_0981): glutathione ABC transporter, periplasmic glutathione-binding protein GsiB [K13889]
- gsiC (ECH74115_0982): glutathione ABC transporter, permease protein GsiC [K13890]
- gsiD (ECH74115_0983): glutathione ABC transporter, permease protein GsiD [K13891]
- gsiA (ECH74115_0980): glutathione ABC transporter, ATP-binding protein GsiA [K13892]
- ECH74115_3315: ABC transporter, periplasmic solute-binding protein [K13893]
- ECH74115_3316: ABC transporter, permease protein [K13894]
- ECH74115_3317: ABC transporter, permease protein [K13895]
- ECH74115_3318: ABC transporter, ATP-binding protein [K13896]
- fepB (ECH74115_0677): ferrienterobactin ABC transporter, ferrienterobactin-binding periplasmic protein FepB [K23185]
- fepD (ECH74115_0675): ferric enterobactin transport system permease protein fepD [K23186]
- fepG (ECH74115_0674): ferric enterobactin ABC transporter, permease protein FepG [K23187]
- fepC (ECH74115_0672): ferric enterobactin ABC transporter, ATP-binding protein FepC [K23188; EC 7.2.2.17, 7.2.2.-]
- fhuD (ECH74115_0162): ferrichrome ABC transporter, periplasmic ferrichrome-binding protein [K23227]
- fhuB (ECH74115_0163): ferrichrome ABC transporter, permease protein FhuB [K23228]
- fhuC (ECH74115_0161): ferrichrome ABC transporter, ATP-binding protein [K10829; EC 7.2.2.16]
- btuF (ECH74115_0168): cobalamin ABC transporter, periplasmic cobalamin-binding protein [K06858]
- btuC (ECH74115_2429): vitamin B12 import system permease protein btuC [K06073]
- btuD (ECH74115_2427): vitamin B12 import ATP-binding protein BtuD [K06074; EC 7.6.2.8]
- znuA (ECH74115_2593): zinc ABC transporter, periplasmic zinc-binding protein [K09815]
- znuB (ECH74115_2595): zinc uptake ABC transporter, permease protein ZnuB [K09816]
- znuC (ECH74115_2594): high-affinity zinc uptake ABC transporter, ATP-binding protein ZnuC [K09817; EC 7.2.2.20]
- ECH74115_4227: putative membrane protein [K16785]
- ECH74115_4228: ABC transporter, ATP-binding protein [K16786; EC 7.-.-.-]
- ECH74115_4230: ABC transporter, ATP-binding protein [K16787; EC 7.-.-.-]
- lsrB (ECH74115_2129): autoinducer-2 ABC transporter, periplasmic autoinducer-2-binding protein LsrB [K10555]
- lsrC (ECH74115_2127): autoinducer-2 ABC transporter, permease protein LsrC [K10556]
- lsrD (ECH74115_2128): autoinducer-2 ABC transporter, permease protein LsrD [K10557]
- lsrA (ECH74115_2126): autoinducer-2 ABC transporter, ATP-binding protein LsrA [K10558]
- lolC (ECH74115_1496): lipoprotein-releasing system transmembrane protein LolC [K09808]
- lolE (ECH74115_1498): lipoprotein releasing system, transmembrane protein LolE [K09808]
- lolD (ECH74115_1497): lipoprotein releasing system, ATP-binding protein [K09810; EC 7.6.2.-]
- ccmD (ECH74115_3335): heme exporter protein D [K02196]
- ccmC (ECH74115_3336): heme exporter protein C [K02195]
- ccmB (ECH74115_3337): heme exporter protein CcmB [K02194]
- ccmA (ECH74115_3338): heme ABC exporter, ATP-binding protein CcmA [K02193; EC 7.6.2.5]
- ECH74115_5783: putative permease [K07091]
- ECH74115_5784: putative permease [K11720]
- lptB (ECH74115_4523): lipopolysaccharide ABC transporter, ATP-binding protein [K06861; EC 7.5.2.5]
- ftsX (ECH74115_4782): cell division protein FtsX [K09811]
- ftsE (ECH74115_4783): cell division ATP-binding protein FtsE [K09812]
- msbA (ECH74115_1075): lipid A export permease/ATP-binding protein MsbA [K11085; EC 7.5.2.6]
- mdlA (ECH74115_0536): multidrug resistance, ATP-binding protein mdlA [K18889]
- mdlB (ECH74115_0537): multidrug ABC transporter, permease/ATP-binding protein [K18890]
- ECH74115_B0019: type I secretion system ATPase family protein [K11004]
- ECH74115_0584: type I secretion system ATPase family protein [K12541]
- cydC (ECH74115_1048): ATP-binding/permease protein cydC [K16012]
- cydD (ECH74115_1049): ATP-binding/permease protein cydD [K16013]
- macB (ECH74115_1040): macrolide-specific ABC-type efflux carrier protein MacB [K05685; EC 7.6.2.-]
- ECH74115_3349: ABC transporter ATP-binding protein [K06159]
- ECH74115_2109: inner membrane ABC transporter ATP-binding protein [K02471]
